PR_BF_Cellulose (itsamit/BovineGut): Pantothenate and CoA biosynthesis
Organism: an organism or community that the file does not name
24 reactions and 24 genes.
The model file names no subsystems; reactions are grouped by the subsystem or pathway that their identifiers have in BiGG, VMH, KEGG or MetaCyc, so a group may be only a fragment of its pathway.

- apo-ACP + CoA ⇌ Adenosine 3-5-bisphosphate + ACP in the c0bf. CoA:apo-[acyl-carrier-protein] pantetheinephosphotransferase (EC 2.7.8.-, 2.7.8.7), encoded by fig|6666666.1032887.peg.971.
- PAN + ATP ⇌ ADP + H+ + 4-phosphopantothenate in the c0bf. ATP:pantothenate 4'-phosphotransferase (EC 2.7.1.33), encoded by fig|6666666.1032887.peg.2842 or fig|6666666.1032887.peg.350.
- CTP + L-Cysteine + 4-phosphopantothenate → (R)-4'-Phosphopantothenoyl-L-cysteine + PPi + CMP + 2 H+ in the c0bf. 4 Phosphopantothenate L cysteine ligase (EC 6.3.2.5), encoded by fig|6666666.1032887.peg.351.
- H+ + (R)-4'-Phosphopantothenoyl-L-cysteine → CO2 + Phosphopantetheine in the c0bf. N-[(R)-4'-Phosphopantothenoyl]-L-cysteine carboxy-lyase (EC 4.1.1.36), encoded by (fig|6666666.1032887.peg.351) and (fig|6666666.1032887.peg.351).
- Phosphopantetheine + ATP ⇌ PPi + Dephospho-CoA in the c0bf. ATP:pantetheine-4'-phosphate adenylyltransferase (EC 2.7.7.3), encoded by fig|6666666.1032887.peg.2278 or fig|6666666.1032887.peg.1853 or fig|6666666.1032887.peg.2915.
- Dephospho-CoA + ATP → ADP + CoA + H+ in the c0bf. ATP:dephospho-CoA 3'-phosphotransferase (EC 2.7.1.24), encoded by fig|6666666.1032887.peg.425.
- ATP + L-Cysteine + 4-phosphopantothenate → PPi + AMP + 2 H+ + (R)-4'-Phosphopantothenoyl-L-cysteine in the c0bf. 4 Phosphopantothenate L cysteine ligase (EC 6.3.2.5, 6.3.2.51), encoded by fig|6666666.1032887.peg.351.
- NADPH + H+ + ALCTT → NADP + 2,3-Dihydroxy-isovalerate in the c0bf. 2,3-Dihydroxy-3-methylbutanoate:NADP+ oxidoreductase (isomerizing) (EC 1.1.1.86), encoded by unknown gene.
- 2,3-Dihydroxy-isovalerate → 3-Methyl-2-oxobutanoate + H2O in the c0bf. 2,3-Dihydroxy-3-methylbutanoate hydro-lyase (EC 4.2.1.9), encoded by fig|6666666.1032887.peg.3503 or fig|6666666.1032887.peg.35.
- H2O + 3-Methyl-2-oxobutanoate + 5-10-Methylenetetrahydrofolate ⇌ 2-Dehydropantoate + Tetrahydrofolate in the c0bf. 5 10 Methylenetetrahydrofolate 3 methyl 2 oxobutanoate hydroxymethyltransferase (EC 2.1.2.11), encoded by fig|6666666.1032887.peg.836 or fig|6666666.1032887.peg.2770.
- NADPH + H+ + 2-Dehydropantoate ⇌ NADP + Pantoate in the c0bf. (R)-Pantoate:NADP+ 2-oxidoreductase (EC 1.1.1.169), no gene assigned.
- PAN + ATP ⇌ ADP + H+ + 4-phosphopantothenate in the c0pr. ATP:pantothenate 4'-phosphotransferase (EC 2.7.1.33), encoded by fig|6666666.670881.peg.2570 or fig|6666666.670881.peg.312.
- CTP + L-Cysteine + 4-phosphopantothenate → (R)-4'-Phosphopantothenoyl-L-cysteine + PPi + CMP + 2 H+ in the c0pr. 4 Phosphopantothenate L cysteine ligase (EC 6.3.2.5), encoded by fig|6666666.670881.peg.2569.
- H+ + (R)-4'-Phosphopantothenoyl-L-cysteine → CO2 + Phosphopantetheine in the c0pr. N-[(R)-4'-Phosphopantothenoyl]-L-cysteine carboxy-lyase (EC 4.1.1.36), encoded by fig|6666666.670881.peg.2569 and fig|6666666.670881.peg.2569.
- Phosphopantetheine + ATP ⇌ PPi + Dephospho-CoA in the c0pr. ATP:pantetheine-4'-phosphate adenylyltransferase (EC 2.7.7.3), encoded by fig|6666666.670881.peg.2586 or fig|6666666.670881.peg.441.
- Dephospho-CoA + ATP → ADP + CoA + H+ in the c0pr. ATP:dephospho-CoA 3'-phosphotransferase (EC 2.7.1.24), encoded by fig|6666666.670881.peg.241.
- H2O + ACP ⇌ 2 H+ + Phosphopantetheine + apo-ACP in the c0pr. [Acyl-carrier-protein] 4'-pantetheine-phosphohydrolase (EC 3.1.4.14), no gene assigned.
- apo-ACP + CoA ⇌ Adenosine 3-5-bisphosphate + ACP in the c0pr. CoA:apo-[acyl-carrier-protein] pantetheinephosphotransferase (EC 2.7.8.-, 2.7.8.7), encoded by fig|6666666.670881.peg.1590.
- ATP + L-Cysteine + 4-phosphopantothenate → PPi + AMP + 2 H+ + (R)-4'-Phosphopantothenoyl-L-cysteine in the c0pr. 4 Phosphopantothenate L cysteine ligase (EC 6.3.2.5, 6.3.2.51), encoded by fig|6666666.670881.peg.2569.
- Pantoate + NADP ⇌ 2-Dehydropantoate + NADPH + H+ in the c0pr. Pantoate NADP plus 2 oxidoreductase (EC 1.1.1.169), encoded by fig|6666666.670881.peg.1209 or fig|6666666.670881.peg.1209.
- H2O + 3-Methyl-2-oxobutanoate + 5-10-Methylenetetrahydrofolate ⇌ Tetrahydrofolate + 2-Dehydropantoate in the c0pr. 5 10 Methylenetetrahydrofolate 3 methyl 2 oxobutanoate hydroxymethyltransferase (EC 2.1.2.11), encoded by fig|6666666.670881.peg.2566 or fig|6666666.670881.peg.2027 or fig|6666666.670881.peg.1799.
- 2 Pyruvate + H+ → CO2 + ALCTT in the c0pr. pyruvate:pyruvate acetaldehydetransferase (decarboxylating) (EC 2.2.1.6), no gene assigned.
- H+ + NADPH + ALCTT → NADP + 2,3-Dihydroxy-isovalerate in the c0pr. 2,3-Dihydroxy-3-methylbutanoate:NADP+ oxidoreductase (isomerizing) (EC 1.1.1.86), encoded by unknown gene.
- 2,3-Dihydroxy-isovalerate → 3-Methyl-2-oxobutanoate + H2O in the c0pr. 2,3-Dihydroxy-3-methylbutanoate hydro-lyase (EC 4.2.1.9), encoded by fig|6666666.670881.peg.1139.

Genes: fig|6666666.1032887.peg.351, fig|6666666.1032887.peg.3503, fig|6666666.1032887.peg.35, fig|6666666.1032887.peg.425, fig|6666666.1032887.peg.2278, fig|6666666.1032887.peg.1853, fig|6666666.1032887.peg.2915, fig|6666666.1032887.peg.971, fig|6666666.1032887.peg.2842, fig|6666666.1032887.peg.350, fig|6666666.1032887.peg.836, fig|6666666.1032887.peg.2770, fig|6666666.670881.peg.2569, fig|6666666.670881.peg.1139, fig|6666666.670881.peg.241, fig|6666666.670881.peg.2586, fig|6666666.670881.peg.441, fig|6666666.670881.peg.1590, fig|6666666.670881.peg.2570, fig|6666666.670881.peg.312, fig|6666666.670881.peg.1209, fig|6666666.670881.peg.2566, fig|6666666.670881.peg.2027, fig|6666666.670881.peg.1799